AGORA 1.03 Kocuria rhizophila DC2201: Arginine and proline metabolism
Organism: Kocuria rhizophila DC2201
20 reactions and 22 genes.

- 1-Pyrroline-4-hydroxy-2-carboxylate + Water + proton ⇌ 2,5-Dioxopentanoate + Ammonium in the cytosol. 1-Pyrroline-4-hydroxy-2-carboxylate aminohydrolase (decyclizing), encoded by g.1142.peg.871.
- N(2)-acetyl-L-ornithine + Carbamoyl phosphate → N-Acetyl-L-citrulline + hydrogenphosphate in the cytosol. N-acetylornithine carbamoyltransferase, encoded by 378753.3.peg.1533.
- N(2)-acetyl-L-ornithine + 2-Oxoglutarate ⇌ 2-acetamido-5-oxopentanoate + L-glutamate(1-) in the cytosol. acetylornithine transaminase (EC 2.6.1.11), encoded by 378753.3.peg.1534.
- ATP + L-glutamate(1-) → ADP + L-Glutamate 5-phosphate in the cytosol. glutamate 5-kinase (EC 2.7.2.11), encoded by 378753.3.peg.1101.
- L-Glutamate 5-phosphate + proton + Nicotinamide adenine dinucleotide phosphate - reduced ⇌ L-Glutamate 5-semialdehyde + Nicotinamide adenine dinucleotide phosphate + hydrogenphosphate in the cytosol. Glutamate-5-semialdehyde dehydrogenase, reversible, encoded by 378753.3.peg.1102.
- N(2)-acetyl-L-ornithine + L-glutamate(1-) ⇌ N-acetyl-L-glutamate(2-) + Ornithine in the cytosol. ornithine transacetylase (EC 2.3.1.35), encoded by 378753.3.peg.1536.
- N-acetyl-L-glutamate(2-) + ATP → N-acetyl-L-gamma-glutamyl phosphate(3-) + ADP in the cytosol. acetylglutamate kinase (EC 2.7.2.8), encoded by 378753.3.peg.1535.
- Ornithine + Succinate → Water + N2-Succinyl-L-ornithine in the cytosol. putative succinylornthine synthesis (hypothetical reaction), no gene assigned.
- Carbamoyl phosphate + N2-Succinyl-L-ornithine → hydrogenphosphate + N-succinyl-L-citrulline in the cytosol. N-succinyl-L-ornithine transcarbamylase, no gene assigned.
- Water + N-succinyl-L-citrulline → L-citrulline + proton + Succinate in the cytosol. N-succinyl-L-citrulline desuccinylase (spontaneous), no gene assigned.
- Allophanate + Water + 3 proton → 2 carbon dioxide + 2 Ammonium in the cytosol. allophanate hydrolase (EC 3.5.1.54), encoded by g.1142.peg.1511 and g.1142.peg.1511.
- 2-Oxoglutarate + erythro-4-hydroxy-L-glutamate(1-) → 4-hydroxy-2-oxoglutarate(2-) + L-glutamate(1-) in the cytosol. L-Erythro-4-Hydroxyglutamate:2-Oxoglutarate Aminotransferase (EC 2.6.1.23), encoded by g.1142.peg.464 or g.1142.peg.1255.
- gamma-glutamyl-gamma-butyraldehyde + Water + Nicotinamide adenine dinucleotide phosphate ⇌ gamma-glutamyl-gamma aminobutyric acid + 2 proton + Nicotinamide adenine dinucleotide phosphate - reduced in the cytosol. gamma-glutamyl-gamma aminobutyric acid dehydrogenase (EC 1.2.1.-), encoded by g.1142.peg.1620.
- gamma-glutamyl-gamma-butyraldehyde + Water + Nicotinamide adenine dinucleotide ⇌ gamma-glutamyl-gamma aminobutyric acid + 2 proton + Nicotinamide adenine dinucleotide - reduced in the cytosol. Gamma-glutamyl-gamma aminobutyric acid dehydrogenase, NAD, encoded by g.1142.peg.1620.
- 5-Methylthioadenosine + Water → 5-Methylthio-D-ribose + Adenine in the cytosol. methylthioadenosine nucleosidase (EC 3.2.2.16, 3.2.2.9), encoded by g.1142.peg.611 and g.1142.peg.611.
- Nicotinamide adenine dinucleotide phosphate + L-proline ⇌ 1-Pyrroline-5-carboxylate + 2 proton + Nicotinamide adenine dinucleotide phosphate - reduced in the cytosol. L-ProlineNADP+ 5-oxidoreductase, encoded by 378753.3.peg.466.
- Nicotinamide adenine dinucleotide + L-proline → 1-Pyrroline-5-carboxylate + 2 proton + Nicotinamide adenine dinucleotide - reduced in the cytosol. L-ProlineNAD+ 5-Oxidoreductase (EC 1.5.1.2, 1.5.99.8), encoded by g.1142.peg.1216.
- Flavin adenine dinucleotide oxidized + L-proline → 1-Pyrroline-5-carboxylate + Flavin adenine dinucleotide reduced + proton in the cytosol. Proline Dehydrogenase (EC 1.5.-.-, 1.5.99.8), encoded by g.1142.peg.818.
- trans-4-hydroxy-L-proline + Flavin adenine dinucleotide oxidized ⇌ L-1-Pyrroline-3-hydroxy-5-carboxylate + Flavin adenine dinucleotide reduced + proton in the cytosol. Proline dehydrogenase (trans-4-Hydroxy-L-proline), encoded by g.1142.peg.818.
- Water + 2 proton + Urea → carbon dioxide + 2 Ammonium in the cytosol. urease (EC 3.5.1.5), encoded by (g.1142.peg.1325 and g.1142.peg.1409 and g.1142.peg.1724) or (g.1142.peg.1762 and g.1142.peg.1625 and g.1142.peg.1874 and g.1142.peg.1769).

Genes: g.1142.peg.871, 378753.3.peg.1535, 378753.3.peg.1533, 378753.3.peg.1534, g.1142.peg.1511, g.1142.peg.464, g.1142.peg.1255, 378753.3.peg.1102, g.1142.peg.1620, 378753.3.peg.1101, g.1142.peg.611, 378753.3.peg.1536, 378753.3.peg.466, g.1142.peg.1216, g.1142.peg.818, g.1142.peg.1325, g.1142.peg.1409, g.1142.peg.1724, g.1142.peg.1762, g.1142.peg.1625, g.1142.peg.1874, g.1142.peg.1769